One subsystem of Path2Models BMID000000140583, a genome-scale metabolic model of Burkholderia mallei (strain SAVP1): 25 reactions and 38 genes.
The model assigns no subsystems; reactions are grouped by the KEGG pathway of their KEGG reaction, so a group may be only a fragment of its pathway. Arrows are two-way because the pipeline did not curate directions.

reaction | equation | compartment | EC | gene rule | PMID
(S)-3-Hydroxybutanoyl-CoA hydro-lyase | H2O + crotonoyl-CoA(4-) <=> (S)-3-hydroxybutanoyl-CoA(4-) | intracellular | 4.2.1.-, 4.2.1.116, 4.2.1.17, 4.2.1.55 | BMASAVP1_0632 or BMASAVP1_A0244 or BMASAVP1_A3485 or MetaCyc_GHFL_4817_MONOMER or MetaCyc_GHFL_211_MONOMER or MetaCyc_GHFL_1929_MONOMER | -
(S)-3-Hydroxybutanoyl-CoA:NAD+ oxidoreductase | H(+) + NADH(2-) + acetoacetyl-CoA(4-) <=> (S)-3-hydroxybutanoyl-CoA(4-) + NAD(+) | intracellular | 1.1.1.157, 1.1.1.211, 1.1.1.35 | BMASAVP1_A1928 or BMASAVP1_A2747 or BMASAVP1_A3485 or BMASAVP1_0689 | -
2-oxoadipate dehydrogenase complex | CoA + 2-oxoadipate(2-) + NAD(+) <=> NADH(2-) + CO(2) + glutaryl-CoA(5-) | intracellular | 1.2.1.52, 1.2.4.2, 1.8.1.4, 2.3.1.61 | BMASAVP1_A1498 | -
Glutaryl-CoA:(acceptor) 2,3-oxidoreductase (decarboxylating) | CO(2) + crotonoyl-CoA(4-) + a reduced electron-transfer flavoprotein <=> Electron-transferring flavoprotein + glutaryl-CoA(5-) | intracellular | 1.3.8.6, 1.3.99.7 | BMASAVP1_A0845 | -
L-tryptophan:oxygen 2-oxidoreductase (decarboxylating) | dioxygen + L-tryptophan zwitterion <=> CO(2) + H2O + indole-3-acetamide | intracellular | 1.13.12.3 | - | -
Indole-3-acetamide amidohydrolase | H2O + indole-3-acetamide <=> NH4(+) + indole-3-acetate | intracellular | 3.5.1.4 | BMASAVP1_0302 or BMASAVP1_1087 or BMASAVP1_A1098 or BMASAVP1_A2603 or MetaCyc_GHFL_1099_MONOMER or MetaCyc_GHFL_2603_MONOMER or MetaCyc_GHFL_3834_MONOMER or MetaCyc_GHFL_4618_MONOMER | -
Indole-3-acetaldehyde:NAD+ oxidoreductase | H2O + indole-3-acetaldehyde + NAD(+) <=> 2 H(+) + NADH(2-) + indole-3-acetate | intracellular | 1.2.1.3 | BMASAVP1_0311 or BMASAVP1_0566 or BMASAVP1_A1793 or BMASAVP1_A2278 or BMASAVP1_A3320 or MetaCyc_GHFL_1794_MONOMER or MetaCyc_GHFL_3843_MONOMER | -
3-Indoleacetonitrile aminohydrolase | H(+) + indole-3-acetonitrile + 2 H2O <=> H(+) + NH4(+) + indole-3-acetate | intracellular | 3.5.5.1 | BMASAVP1_A0489 | -
5-Hydroxyindoleacetaldehyde:NAD+ oxidoreductase | 2 H(+) + NADH(2-) + (5-hydroxyindol-3-yl)acetate <=> (5-hydroxyindol-3-yl)acetaldehyde + H2O + NAD(+) | intracellular | 1.2.1.3 | BMASAVP1_0311 or BMASAVP1_0566 or BMASAVP1_A1793 or BMASAVP1_A2278 or BMASAVP1_A3320 or MetaCyc_GHFL_1794_MONOMER or MetaCyc_GHFL_3843_MONOMER | -
5-hydroxyindoleacetaldehyde:oxygen oxidoreductase | H(+) + (5-hydroxyindol-3-yl)acetate + hydrogen peroxide <=> (5-hydroxyindol-3-yl)acetaldehyde + H2O + dioxygen | intracellular | 1.2.3.1 | BMASAVP1_0311 or BMASAVP1_0566 or BMASAVP1_A1793 or BMASAVP1_A2278 or BMASAVP1_A3320 | -
R02670 | 2 H(+) + 2 hydrogen peroxide + 2 superoxide + Cinnavalininate <=> 2 3-hydroxyanthranilate + 4 dioxygen | intracellular | 1.11.1.21, 1.11.1.6 | BMASAVP1_0190 or BMASAVP1_A0308 | -
3-Hydroxy-L-kynurenine hydrolase | H2O + 3-hydroxy-L-kynurenine zwitterion <=> H(+) + L-alanine zwitterion + 3-hydroxyanthranilate | intracellular | 3.7.1.3 | BMASAVP1_A0651 or MetaCyc_GHFL_652_MONOMER | -
3-Hydroxyanthranilate:oxygen 3,4-oxidoreductase (decyclizing) | H(+) + cis,cis-2-amino-3-(3-oxoprop-1-enyl)but-2-enedioate <=> 3-hydroxyanthranilate + dioxygen | intracellular | 1.13.11.6 | - | -
L-tryptophan:oxygen 2,3-oxidoreductase (decyclizing) | dioxygen + L-tryptophan zwitterion <=> N-formyl-L-kynurenine zwitterion | intracellular | 1.13.11.11, 1.13.11.52 | BMASAVP1_A0650 | -
N-Formyl-L-kynurenine amidohydrolase | H(+) + L-kynurenine zwitterion + formate <=> N-formyl-L-kynurenine zwitterion + H2O | intracellular | 3.5.1.9 | BMASAVP1_A0652 | -
Formylkynurenine hydrolase | H(+) + N-formylanthranilate + L-alanine zwitterion <=> N-formyl-L-kynurenine zwitterion + H2O | intracellular | 3.7.1.3 | BMASAVP1_A0651 | -
L-Kynurenine,NADPH:oxygen oxidoreductase (3-hydroxylating) | H2O + NADP(+) + 3-hydroxy-L-kynurenine zwitterion <=> H(+) + L-kynurenine zwitterion + dioxygen + NADPH | intracellular | 1.14.13.9 | - | -
L-Kynurenine hydrolase | H2O + L-kynurenine zwitterion <=> H(+) + anthranilate + L-alanine zwitterion | intracellular | 3.7.1.3 | BMASAVP1_A0651 or MetaCyc_GHFL_652_MONOMER | -
N-Formylanthranilate amidohydrolase | H2O + N-formylanthranilate <=> H(+) + anthranilate + formate | intracellular | 3.5.1.9 | BMASAVP1_A0652 | -
Aryl-formylamine amidohydrolase | H2O + 5-hydroxy-N-formylkynurenine <=> H(+) + 5-hydroxy-L-kynurenine + formate | intracellular | 3.5.1.9 | BMASAVP1_A0652 | -
Indole-3-acetamide hydro-lyase | indole-3-acetamide <=> indole-3-acetonitrile + H2O | intracellular | 4.2.1.84 | - | -
Acetyl-CoA:acetyl-CoA C-acetyltransferase | CoA + acetoacetyl-CoA(4-) <=> 2 acetyl-CoA(4-) | intracellular | 2.3.1.16, 2.3.1.9 | BMASAVP1_A1805 or BMASAVP1_A1810 or BMASAVP1_A1926 or BMASAVP1_A3085 | -
S-Adenosyl-L-homocysteine:N-acetylserotonin O-methyltransferase | H(+) + melatonin + S-adenosyl-L-homocysteine <=> S-adenosyl-L-methionine + N-acetylserotonin | intracellular | 2.1.1.4 | BMASAVP1_A2305 | -
S-Adenosyl-L-methionine:N-acetylserotonin O-methyltransferase | H(+) + S-adenosyl-L-homocysteine + 5-Methoxyindoleacetate <=> S-adenosyl-L-methionine + (5-hydroxyindol-3-yl)acetate | intracellular | 2.1.1.4 | BMASAVP1_A2305 | -
R04293 | H2O + quinolinate(2-) <=> cis,cis-2-amino-3-(3-oxoprop-1-enyl)but-2-enedioate | intracellular | - | - | -

Subsystem: Tryptophan metabolism